Propanoate metabolism in Alcaligenes faecalis subsp faecalis NCIB 8687
Subsystem of AGORA2 Alcaligenes faecalis subsp faecalis NCIB 8687, a genome-scale metabolic model of Alcaligenes faecalis subsp faecalis NCIB 8687, version 2.01. It holds 16 reactions and 27 genes.

1. 2-Hydroxybutyrate:NAD+ Oxidoreductase, EC 1.1.1.27
   2-Hydroxybutyrate + NAD+ ⇌ 2-Oxobutanoate + H+ + NADH  (cytosol)
   Genes: g.24921.CDS.1981 or g.24921.CDS.3525 or g.24921.CDS.2921 or g.24921.CDS.1233
   Rhea 36374; KEGG R01000; MetaNetX MNXR94796

2. 3-Hydroxypropionate Dehydrogenase, EC 1.1.1.59
   3-hydroxypropionate + NAD+ ⇌ H+ + 3-oxopropanoate + NADH  (cytosol)
   Genes: g.24921.CDS.863
   MetaNetX MNXR161

3. 3-Oxopropanoate:NADP+ oxidoreductase (decarboxylating, CoA-acetylating)
   CoA + 3-oxopropanoate + NADP+ ⇌ H+ + Malonyl-CoA + NADPH  (cytosol)
   Genes: g.24921.CDS.532
   MetaNetX MNXR8994

4. Malonyl CoA pyruvate carboxytransferase
   Malonyl-CoA + Pyruvate ⇌ Acetyl-CoA + Oxaloacetate  (cytosol)
   Genes: g.24921.CDS.865
   MetaNetX MNXR14578

5. 2-Methylcitrate Synthase, EC 2.3.3.5
   H2O + Oxaloacetate + Propanoyl-CoA → 2-methylcitrate(3-) + CoA + H+  (cytosol)
   Genes: g.24921.CDS.1440
   Rhea 23783; KEGG R00931; MetaNetX MNXR101417

6. 2-methylcitrate dehydratase, EC 4.2.1.79
   2-methylcitrate(3-) → (Z)-but-2-ene-1,2,3-tricarboxylate + H2O  (cytosol)
   MetaNetX MNXR33677

7. 2-Methylisocitrate Dehydratase, EC 4.2.1.99
   (Z)-but-2-ene-1,2,3-tricarboxylate + H2O ⇌ (2S,3R)-3-hydroxybutane-1,2,3-tricarboxylate  (cytosol)
   MetaNetX MNXR3548

8. methylisocitrate lyase, EC 4.1.3.30
   (2S,3R)-3-hydroxybutane-1,2,3-tricarboxylate ⇌ Pyruvate + Succinate  (cytosol)
   Genes: g.24921.CDS.1262
   MetaNetX MNXR3442

9. S 2 Methyl 3 oxopropanoyl CoA pyruvate carboxyltransferase
   (S)-methylmalonyl-CoA(5-) + Pyruvate ⇌ Oxaloacetate + Propanoyl-CoA  (cytosol)
   Genes: g.24921.CDS.865
   MetaNetX MNXR84576

10. Phosphate acetyltransferase, EC 2.3.1.8
   phosphate + Propanoyl-CoA → CoA + Propanoyl phosphate  (cytosol)
   Genes: g.24921.CDS.1005
   MetaNetX MNXR4501

11. Propionate kinase, EC 2.7.2.1
   ADP + Propanoyl phosphate ⇌ ATP + Propionate  (cytosol)
   Genes: g.24921.CDS.1856
   MetaNetX MNXR4375

12. Acetate Coenzyme A Ligase (ADP-Forming), EC 6.2.1.13
   ATP + CoA + Propionate → ADP + phosphate + Propanoyl-CoA  (cytosol)
   Genes: g.24921.CDS.2338 or g.24921.CDS.557
   MetaNetX MNXR95221

13. Acetoacetyl Coenzyme A:Acetate Coa-Transferase, EC 6.2.1.16
   Acetoacetate + ATP + CoA → Acetoacetyl-CoA + AMP + Diphosphate  (cytosol)
   Genes: g.24921.CDS.815 or g.24921.CDS.2094 or g.24921.CDS.3643 or g.24921.CDS.3041 or g.24921.CDS.1185 or g.24921.CDS.2148 or g.24921.CDS.513 or g.24921.CDS.167 or g.24921.CDS.2573 or g.24921.CDS.1077 or g.24921.CDS.3602
   Rhea 16120; KEGG R01357; MetaNetX MNXR95136

14. Methylmalonyl-CoA mutase, EC 5.4.99.2
   Succinyl-CoA ⇌ (R)-methylmalonyl-CoA(5-)  (cytosol)
   MetaNetX MNXR3604

15. methylmalonyl-CoA epimerase, EC 5.1.99.1
   (R)-methylmalonyl-CoA(5-) ⇌ (S)-methylmalonyl-CoA(5-)  (cytosol)
   Genes: g.24921.CDS.2413 or g.24921.CDS.2777
   MetaNetX MNXR83385

16. (S)-Methylmalonyl-CoA hydrolase
   H2O + (S)-methylmalonyl-CoA(5-) ⇌ Methylmalonate + CoA + H+  (cytosol)
   Genes: g.24921.CDS.2376
   MetaNetX MNXR84987